GCF_020709465.1 (pascalaldo/bigg_models_data): Methionine Metabolism
Organism: an organism or community that the file does not name
21 reactions and 26 genes.
The model file names no subsystems; reactions are grouped by the subsystem or pathway that their identifiers have in BiGG, VMH, KEGG or MetaCyc, so a group may be only a fragment of its pathway.

1. Homoserine O trans acetylase (HSERTA), EC 2.3.1.31
   Acetyl-CoA + L-Homoserine → O Acetyl L homoserine + CoA  (cytosol)
   Genes: CLOINNGCF_020709465_21320 or CLOINNGCF_020709465_21790

2. O acetylhomoserine  thiol  lyase (AHSERL), EC 2.5.1.49
   O Acetyl L homoserine + Methanethiol → Acetate + H+ + L-Methionine  (cytosol)
   Genes: CLOINNGCF_020709465_21325 and CLOINNGCF_020709465_21970

3. Metb1 (rev) (METB1), EC 2.5.1.48
   O Acetyl L homoserine + L-Cysteine ⇌ Acetate + L-Cystathionine + H+  (cytosol)
   Genes: CLOINNGCF_020709465_12745

4. Cystathionine b-lyase (CYSTL), EC 4.4.1.8
   L-Cystathionine + H2O → L-Homocysteine + Ammonium + Pyruvate  (cytosol)
   Genes: CLOINNGCF_020709465_00815 or CLOINNGCF_020709465_01495 or CLOINNGCF_020709465_02915 or CLOINNGCF_020709465_08190 or CLOINNGCF_020709465_09940

5. Homocysteine S-methyltransferase (HCYSMT), EC 2.1.1.10
   S-Adenosyl-L-methionine + L-Homocysteine → S-Adenosyl-L-homocysteine + H+ + L-Methionine  (cytosol)
   Genes: CLOINNGCF_020709465_02860 or CLOINNGCF_020709465_11025

6. S-adenosylhomocysteine nucleosidase (AHCYSNS), EC 3.2.2.9
   S-Adenosyl-L-homocysteine + H2O → Adenine + S-Ribosyl-L-homocysteine  (cytosol)
   Genes: CLOINNGCF_020709465_01295 or CLOINNGCF_020709465_10315 or CLOINNGCF_020709465_19110

7. S-ribosylhomocysteine cleavage enzyme (RHCCE), EC 4.4.1.21
   S-Ribosyl-L-homocysteine → 4,5-dihydroxy-2,3-pentanedione + L-Homocysteine  (cytosol)
   Genes: CLOINNGCF_020709465_16650

8. 4,5-dihydroxy-2,3-pentanedione cyclization (spontaneous) (DHPTDCs2)
   4,5-dihydroxy-2,3-pentanedione → (2R,4S)-2-methyl-2,4-dihydroxydihydrofuran-3-one  (cytosol)
   Genes: none (spontaneous)

9. (2R,4S)-2-methyl-2,3,3,4-tetrahydroxytetrahydrofuran synthesis (spontaneous) (MTHTHFSs)
   H2O + (2R,4S)-2-methyl-2,4-dihydroxydihydrofuran-3-one → (2R,4S)-2-methyl-2,3,3,4-tetrahydroxytetrahydrofuran  (cytosol)
   Genes: none (spontaneous)

10. Methionine synthase (METS), EC 2.1.1.13
   5-Methyltetrahydrofolate + L-Homocysteine → H+ + L-Methionine + 5,6,7,8-Tetrahydrofolate  (cytosol)
   Genes: CLOINNGCF_020709465_11020 or CLOINNGCF_020709465_11025 or CLOINNGCF_020709465_18855 or CLOINNGCF_020709465_20195

11. Methionine adenosyltransferase (METAT), EC 2.5.1.6
   ATP + H2O + L-Methionine → S-Adenosyl-L-methionine + Phosphate + Diphosphate  (cytosol)
   Genes: CLOINNGCF_020709465_08140 or CLOINNGCF_020709465_21080

12. Methionine oxidation (spontaneous) (METOX1s)
   Hydrogen peroxide + L-Methionine → H2O + L-Methionine Sulfoxide  (cytosol)
   Genes: none (spontaneous)

13. L-methionine-S-oxide reductase (METSOXR1), EC 1.8.4.13, 1.8.4.14
   L-Methionine Sulfoxide + Reduced thioredoxin → H2O + L-Methionine + Oxidized thioredoxin  (cytosol)
   Genes: CLOINNGCF_020709465_05605 or CLOINNGCF_020709465_14620 or CLOINNGCF_020709465_18605 or (CLOINNGCF_020709465_05605 and CLOINNGCF_020709465_14620) or (CLOINNGCF_020709465_05605 and CLOINNGCF_020709465_18260) or (CLOINNGCF_020709465_14620 and CLOINNGCF_020709465_18605) or (CLOINNGCF_020709465_18260 and CLOINNGCF_020709465_18605)

14. Methionine oxidation 2 (spontaneous) (METOX2s)
   Hydrogen peroxide + L-Methionine → H2O + L-methionine-R-sulfoxide  (cytosol)
   Genes: none (spontaneous)

15. L-methionine-R-sulfoxide reductase (METSOXR2), EC 1.8.4.14
   L-methionine-R-sulfoxide + Reduced thioredoxin → H2O + L-Methionine + Oxidized thioredoxin  (cytosol)
   Genes: CLOINNGCF_020709465_05605 or CLOINNGCF_020709465_14620 or CLOINNGCF_020709465_18605 or (CLOINNGCF_020709465_05605 and CLOINNGCF_020709465_14620) or (CLOINNGCF_020709465_05605 and CLOINNGCF_020709465_18260) or (CLOINNGCF_020709465_14620 and CLOINNGCF_020709465_18605) or (CLOINNGCF_020709465_18260 and CLOINNGCF_020709465_18605)

16. 5 methyltetrahydropteroyltriglutamate homocysteine S methyltransferase (MHPGLUT), EC 2.1.1.14
   L-Homocysteine + 5 Methyltetrahydropteroyltri L glutamate C25H36N8O12 → Tetrahydropteroyltri L glutamate C24H34N8O12 + L-Methionine  (cytosol)
   Genes: CLOINNGCF_020709465_20195 or CLOINNGCF_020709465_20200

17. O-succinylhomoserine lyase (H2S) (SHSL2r), EC 2.5.1.-, 2.5.1.48
   Hydrogen sulfide + O-Succinyl-L-homoserine ⇌ H+ + L-Homocysteine + Succinate  (cytosol)
   Genes: CLOINNGCF_020709465_12745 or CLOINNGCF_020709465_21790

18. O acetylhomoserine  thiol  lyase (AHSERL2), EC 2.5.1.49
   O Acetyl L homoserine + Hydrogen sulfide → Acetate + H+ + L-Homocysteine  (cytosol)
   Genes: CLOINNGCF_020709465_21325 or CLOINNGCF_020709465_21790

19. Homoserine O-succinyltransferase (HSST), EC 2.3.1.46
   L-Homoserine + Succinyl-CoA → CoA + O-Succinyl-L-homoserine  (cytosol)
   Genes: CLOINNGCF_020709465_21320

20. O-succinylhomoserine lyase (L-cysteine) (SHSL1), EC 2.5.1.48
   L-Cysteine + O-Succinyl-L-homoserine → L-Cystathionine + H+ + Succinate  (cytosol)
   Genes: CLOINNGCF_020709465_12745 or CLOINNGCF_020709465_21325 or CLOINNGCF_020709465_21790

21. O succinylhomoserine lyase  elimination   reversible (SHSL4r), EC 2.5.1.48, 4.2.99.9
   H2O + O-Succinyl-L-homoserine → 2-Oxobutanoate + H+ + Ammonium + Succinate  (cytosol)
   Genes: CLOINNGCF_020709465_12745

Genes: CLOINNGCF_020709465_01295, CLOINNGCF_020709465_10315, CLOINNGCF_020709465_19110, CLOINNGCF_020709465_21325, CLOINNGCF_020709465_21970, CLOINNGCF_020709465_21790, CLOINNGCF_020709465_00815, CLOINNGCF_020709465_01495, CLOINNGCF_020709465_02915, CLOINNGCF_020709465_08190, CLOINNGCF_020709465_09940, CLOINNGCF_020709465_02860, CLOINNGCF_020709465_11025, CLOINNGCF_020709465_21320, CLOINNGCF_020709465_08140, CLOINNGCF_020709465_21080, CLOINNGCF_020709465_12745, CLOINNGCF_020709465_11020, CLOINNGCF_020709465_18855, CLOINNGCF_020709465_20195, CLOINNGCF_020709465_05605, CLOINNGCF_020709465_14620, CLOINNGCF_020709465_18605, CLOINNGCF_020709465_18260, CLOINNGCF_020709465_20200, CLOINNGCF_020709465_16650